Histidine metabolism in Sorghum bicolor
Subsystem of Sorghum_bicolor_SEED_model (dengxiao01/model_contorl), a genome-scale metabolic model of Sorghum bicolor. It holds 10 reactions and 10 genes.
The model file names no subsystems; reactions are grouped by the subsystem or pathway that their identifiers have in BiGG, VMH, KEGG or MetaCyc, so a group may be only a fragment of its pathway.

reaction | equation | compartment | EC | gene rule | PMID
1 5 phospho D ribosyl ATP diphosphate phospho alpha D ribosyl transferase d0 | ATP + PRPP => PPi + H+ + Phosphoribosyl-ATP | stroma_0 | 2.4.2.17 | Sobic.002G244500.1 | -
Phosphoribosyl-ATP pyrophosphohydrolase | H2O + Phosphoribosyl-ATP => PPi + 2 H+ + Phosphoribosyl-AMP | stroma_0 | 3.6.1.31 | Sobic.003G130600.1 or Sobic.008G162100.1 | -
1-(5-phospho-D-ribosyl)-AMP 1,6-hydrolase | H2O + Phosphoribosyl-AMP <=> phosphoribosylformiminoaicar-phosphate | stroma_0 | 3.5.4.19 | Sobic.003G130600.1 or Sobic.008G162100.1 | -
N 5 Phospho D ribosylformimino 5 amino 1 5 phospho D ribosyl 4 imidazolecarboxamide ketol isomerase d0 | H+ + phosphoribosylformiminoaicar-phosphate <=> phosphoribulosylformimino-AICAR-phosphate | stroma_0 | 5.3.1.16 | Sobic.009G130500.1 or Sobic.001G334100.1 | -
Imidazole-glycerol-3-phosphate synthase | L-Glutamine + phosphoribulosylformimino-AICAR-phosphate => L-Glutamate + 2 H+ + D-erythro-imidazol-glycerol-phosphate + AICAR | stroma_0 | 2.4.2.-, 4.1.3.-, 4.3.2.10 | Sobic.001G432300.1 or Sobic.001G432300.1 | -
5-Amino-2-oxopentanoate:2-oxoglutarate aminotransferase | 2-Oxoglutarate + L-histidinol-phosphate <=> L-Glutamate + imidazole acetol-phosphate | stroma_0 | 2.6.1.9 | Sobic.004G264900.1 | -
D-erythro-1-(Imidazol-4-yl)glycerol 3-phosphate hydro-lyase | D-erythro-imidazol-glycerol-phosphate => H2O + imidazole acetol-phosphate | stroma_0 | 4.2.1.19 | Sobic.006G217000.1 | -
L histidinol phosphate phosphatase d0 | H2O + L-histidinol-phosphate <=> Phosphate + L-Histidinol | stroma_0 | 3.1.3.15 | Sobic.003G119900.1 | -
L-Histidinol:NAD+ oxidoreductase | NAD + L-Histidinol <=> NADH + H+ + L-Histidinal | stroma_0 | 1.1.1.23 | Sobic.001G067300.1 | -
L-Histidinal:NAD+ oxidoreductase | H2O + NAD + L-Histidinal <=> NADH + 2 H+ + L-Histidine | stroma_0 | 1.1.1.23 | Sobic.001G067300.1 | -

Genes: Sobic.002G244500.1, Sobic.001G067300.1, Sobic.004G264900.1, Sobic.006G217000.1, Sobic.003G130600.1, Sobic.008G162100.1, Sobic.001G432300.1, Sobic.009G130500.1, Sobic.001G334100.1, Sobic.003G119900.1